Pathway: Oxidative phosphorylation - Kosakonia sp. SMBL-WEM22
KEGG pathway kob00190
Organism: Kosakonia sp. SMBL-WEM22 (Prokaryotes > Bacteria > Enterobacteria > Kosakonia)
Projected from a reference pathway through KEGG orthologs, so not all of it need apply to this organism.
Class: Metabolism > Energy metabolism

Reactions
  Succinate + Quinone => Fumarate + Hydroquinone. Quinone + Succinate <=> Hydroquinone + Fumarate (R02164, EC 1.3.5.1). Catalysed by succinate dehydrogenase flavoprotein subunit: sdhA (HF650_07320); succinate dehydrogenase iron-sulfur subunit: HF650_07325; succinate dehydrogenase cytochrome b subunit: sdhC (HF650_07310); succinate dehydrogenase membrane anchor subunit: sdhD (HF650_07315); succinate dehydrogenase flavoprotein subunit: frdA (HF650_02590); succinate dehydrogenase iron-sulfur subunit: HF650_02585; succinate dehydrogenase subunit C: frdC (HF650_02580); succinate dehydrogenase subunit D: frdD (HF650_02575).
  Ubiquinone + NADH + H+ => Ubiquinol + NAD+. Ubiquinone + NADH + H+ + 4 H+ <=> Ubiquinol + NAD+ + 4 H+ (R11945, EC 7.1.1.2). Catalysed by NADH-quinone oxidoreductase subunit A: nuoA (HF650_16185); NADH-quinone oxidoreductase subunit B: nuoB (HF650_16180); NADH-quinone oxidoreductase subunit E: nuoE (HF650_16170); NADH-quinone oxidoreductase subunit F: nuoF (HF650_16165); NADH-quinone oxidoreductase subunit G: nuoG (HF650_16160); NADH-quinone oxidoreductase subunit H: nuoH (HF650_16155); NADH-quinone oxidoreductase subunit I: nuoI (HF650_16150); NADH-quinone oxidoreductase subunit J: nuoJ (HF650_16145); NADH-quinone oxidoreductase subunit K: nuoK (HF650_16140); NADH-quinone oxidoreductase subunit L: nuoL (HF650_16135); NADH-quinone oxidoreductase subunit M: nuoM (HF650_16130); NADH-quinone oxidoreductase subunit N: nuoN (HF650_16125); NADH-quinone oxidoreductase subunit C/D: nuoC (HF650_16175).

Other genes on the map
  HF650_09460: NAD(P)/FAD-dependent oxidoreductase [K03885; EC 1.6.5.9]
  cyoE (HF650_05670): protoheme IX farnesyltransferase [K02257; EC 2.5.1.141]
  HF650_05675: cytochrome o ubiquinol oxidase subunit IV [K02300]
  HF650_05680: cytochrome o ubiquinol oxidase subunit III [K02299]
  cyoB (HF650_05685): cytochrome o ubiquinol oxidase subunit I [K02298; EC 7.1.1.3]
  cyoA (HF650_05690): cytochrome o ubiquinol oxidase subunit II [K02297; EC 7.1.1.3]
  cydA (HF650_07350): cytochrome ubiquinol oxidase subunit I [K00425; EC 7.1.1.7]
  HF650_11730: cytochrome ubiquinol oxidase subunit I [K00425; EC 7.1.1.7]
  HF650_12790: cytochrome ubiquinol oxidase subunit I [K00425; EC 7.1.1.7]
  cydB (HF650_07355): cytochrome d ubiquinol oxidase subunit II [K00426; EC 7.1.1.7]
  cydB (HF650_11735): cytochrome d ubiquinol oxidase subunit II [K00426; EC 7.1.1.7]
  HF650_12785: cytochrome d ubiquinol oxidase subunit II [K00426; EC 7.1.1.7]
  cydX (HF650_07360): cytochrome bd-I oxidase subunit CydX [K00424; EC 7.1.1.7]
  atpA (HF650_24185): F0F1 ATP synthase subunit alpha [K02111; EC 7.1.2.2, 7.2.2.1]
  atpD (HF650_24195): F0F1 ATP synthase subunit beta [K02112; EC 7.1.2.2, 7.2.2.1]
  atpG (HF650_24190): F0F1 ATP synthase subunit gamma [K02115]
  atpH (HF650_24180): F0F1 ATP synthase subunit delta [K02113]
  atpC (HF650_24200): F0F1 ATP synthase subunit epsilon [K02114]
  atpB (HF650_24165): F0F1 ATP synthase subunit A [K02108]
  atpF (HF650_24175): F0F1 ATP synthase subunit B [K02109]
  atpE (HF650_24170): F0F1 ATP synthase subunit C [K02110]
  ppa (HF650_02910): inorganic diphosphatase [K01507; EC 3.6.1.1]
  ppk1 (HF650_17330): polyphosphate kinase 1 [K00937; EC 2.7.4.1]

Modules complete in this genome
  Fumarate reductase, prokaryotes (M00150)
  Cytochrome bd ubiquinol oxidase (M00153)
  NADH:quinone oxidoreductase, prokaryotes (M00144)
  Succinate dehydrogenase, prokaryotes (M00149)
  Cytochrome o ubiquinol oxidase (M00417)
  F-type ATPase, prokaryotes and chloroplasts (M00157)
